Cardiolipin Biosynthesis CL(18:4(6Z,9Z,12Z,15Z)/22:5(4Z,7Z,10Z,13Z,16Z)/16:1(9Z)/20:5(5Z,8Z,11Z,14Z,17Z)) (SMP0220478)

Organism: Homo sapiens
Category: Metabolite Pathway / Metabolic

Description
Cardiolipin (CL) is an important component of the inner mitochondrial membrane where it constitutes about 20% of the total lipid composition. It is essential for the optimal function of numerous enzymes that are involved in mitochondrial energy metabolism (Wikipedia). Cardiolipin biosynthesis occurs mainly in the mitochondria, but there also exists an alternative synthesis route for CDP-diacylglycerol that takes place in the endoplasmic reticulum. This second route may supplement this pathway. All membrane-localized enzymes are coloured dark green in the image. First, dihydroxyacetone phosphate (or glycerone phosphate) from glycolysis is used by the cytosolic enzyme glycerol-3-phosphate dehydrogenase [NAD(+)] to synthesize sn-glycerol 3-phosphate. Second, the mitochondrial outer membrane enzyme glycerol-3-phosphate acyltransferase esterifies an acyl-group to the sn-1 position of sn-glycerol 3-phosphate to form 1-acyl-sn-glycerol 3-phosphate (lysophosphatidic acid or LPA). Third, the enzyme 1-acyl-sn-glycerol-3-phosphate acyltransferase converts LPA into phosphatidic acid (PA or 1,2-diacyl-sn-glycerol 3-phosphate) by esterifying an acyl-group to the sn-2 position of the glycerol backbone. PA is then transferred to the inner mitochondrial membrane to continue cardiolipin synthesis. Fourth, magnesium-dependent phosphatidate cytidylyltransferase catalyzes the conversion of PA into CDP-diacylglycerol. Fifth, CDP-diacylglycerol--glycerol-3-phosphate 3-phosphatidyltransferase synthesizes phosphatidylglycerophosphate (PGP). Sixth, phosphatidylglycerophosphatase and protein-tyrosine phosphatase dephosphorylates PGP to form phosphatidylglycerol (PG). Last, cardiolipin synthase catalyzes the synthesis of cardiolipin by transferring a phosphatidyl group from a second CDP-diacylglycerol to PG. It requires a divalent metal cation cofactor.

Reactions among these elements
1. Dihydroxyacetone phosphate + NADH => Glycerol 3-phosphate + NAD; catalyst: Glycerol-3-phosphate dehydrogenase [NAD(+)], cytoplasmic (GPD1)
2. Stearidonoyl-CoA + Glycerol 3-phosphate => Coenzyme A + LysoPA(18:4(6Z,9Z,12Z,15Z)/0:0); catalyst: Glycerol-3-phosphate acyltransferase (GPAM)
3. LysoPA(18:4(6Z,9Z,12Z,15Z)/0:0) + Osbondoyl-CoA => Coenzyme A + PA(18:4(6Z,9Z,12Z,15Z)/22:5(4Z,7Z,10Z,13Z,16Z)); catalyst: 1-Acyl-sn-glycerol-3-phosphate acyltransferase epsilon

Proteins
Glycerol-3-phosphate dehydrogenase [NAD(+)], cytoplasmic (GPD1, P21695); 1-Acyl-sn-glycerol-3-phosphate acyltransferase epsilon (AGPAT5, Q9NUQ2); Phosphatidate cytidylyltransferase 2 (CDS2, O95674); CDP-diacylglycerol--glycerol-3-phosphate 3-phosphatidyltransferase, mitochondrial (PGS1, Q32NB8); Phosphatidylglycerophosphatase and protein-tyrosine phosphatase 1 (PTPMT1, Q8WUK0); Cardiolipin synthase (CRLS1, Q9UJA2); Glycerol-3-phosphate acyltransferase

Genes in the diagram
GPAM

Metabolites
CDP-DG(16:1(9Z)/20:5(5Z,8Z,11Z,14Z,17Z)); Coenzyme A; Cytidine monophosphate; Cytidine triphosphate; Dihydroxyacetone phosphate; Glycerol 3-phosphate; Hydrogen Ion; LysoPA(18:4(6Z,9Z,12Z,15Z)/0:0); NAD; NADH; Osbondoyl-CoA; PA(18:4(6Z,9Z,12Z,15Z)/22:5(4Z,7Z,10Z,13Z,16Z)); PG(16:0/16:0); Phosphate; Pyrophosphate; Stearidonoyl-CoA; Water

References
PMID 16678169, PMID 21173190, PMID 22409430, PMID 16460752, PMID 24549054, PMID 7772607, PMID 14702039, PMID 17974005